Citrate cycle (TCA cycle) in Methylocystis bryophila
Subsystem of iXL608_Methylocystis bryophila (xinlia/GEM_iXL608), a genome-scale metabolic model of Methylocystis bryophila. It holds 3 reactions and 5 genes.
The model file names no subsystems; reactions are grouped by the subsystem or pathway that their identifiers have in BiGG, VMH, KEGG or MetaCyc, so a group may be only a fragment of its pathway.

- Isocitrate + NADP+ <=> Oxalatosuccinate(3-) + H+ + NADPH in the cytosol. Isocitrate:NADP+ oxidoreductase (decarboxylating) Citrate cycle (TCA cycle) EC:1.1.1.42, encoded by DSM21852_15280.
- Oxalatosuccinate(3-) + H+ <=> 2-Oxoglutarate + CO2 in the cytosol. Oxalosuccinate:NADP+ oxidoreductase (decarboxylating) Citrate cycle (TCA cycle) EC:1.1.1.42, encoded by DSM21852_15280.
- Succinate + 2 Ubiquinone-8 <=> 2 Ubiquinol-8 + Fumarate in the cytosol. Succinate dehydrogenase (ubiquinone) (EC 1.3.5.1), encoded by DSM21852_14800 or DSM21852_14820 or DSM21852_14830 or DSM21852_38250.